One subsystem of I46 (AGStecher/OMM12-Resource), a genome-scale metabolic model of [Clostridium] innocuum: 66 reactions and 6 genes.

- CoA + 3-Oxoadipyl-CoA → Acetyl-CoA + Succinyl-CoA in the cytosol. Succinyl-CoA:acetyl-CoA C-acyltransferase (EC 2.3.1.9, 2.3.1.16), encoded by QQR26025_1 or QQR26026_1.
- Acetyl-CoA + Propionyl-CoA ⇌ CoA + 2-Methylacetoacetyl-CoA in the cytosol. acetyl-CoA:propanoyl-CoA 2-C-acetyltransferase (EC 2.3.1.9, 2.3.1.16), encoded by QQR26025_1 or QQR26026_1.
- Acetyl-CoA + Butyryl-CoA ⇌ CoA + 3-Oxohexanoyl-CoA in the cytosol. butanoyl-CoA:acetyl-CoA C-butanoyltransferase (EC 2.3.1.9, 2.3.1.16), encoded by QQR26025_1 or QQR26026_1.
- NAD + (S)-Hydroxyhexanoyl-CoA ⇌ H+ + NADH + 3-Oxohexanoyl-CoA in the cytosol. (S)-Hydroxyhexanoyl-CoA:NAD+ oxidoreductase (EC 1.1.1.35), encoded by QQR26030_1.
- Acetyl-CoA + Octanoyl-CoA ⇌ CoA + 3-Oxodecanoyl-CoA in the cytosol. Octanoyl-CoA:acetyl-CoA C-acyltransferase (EC 2.3.1.9, 2.3.1.16), encoded by QQR26025_1 or QQR26026_1.
- NAD + (S)-Hydroxydecanoyl-CoA ⇌ H+ + NADH + 3-Oxodecanoyl-CoA in the cytosol. (S)-Hydroxydecanoyl-CoA:NAD+ oxidoreductase (EC 1.1.1.35), encoded by QQR26030_1.
- Acetyl-CoA + Myristoyl-CoA ⇌ CoA + 3-Oxopalmitoyl-CoA in the cytosol. myristoyl-CoA:acetylCoA C-myristoyltransferase (EC 2.3.1.9, 2.3.1.16), encoded by QQR26025_1 or QQR26026_1.
- NAD + (S)-3-Hydroxyhexadecanoyl-CoA ⇌ H+ + NADH + 3-Oxopalmitoyl-CoA in the cytosol. (S)-3-Hydroxyhexadecanoyl-CoA:NAD+ oxidoreductase (EC 1.1.1.35), encoded by QQR26030_1.
- Acetyl-CoA + Decanoyl-CoA ⇌ CoA + 3-Oxododecanoyl-CoA in the cytosol. Decanoyl-CoA:acetyl-CoA C-acyltransferase (EC 2.3.1.9, 2.3.1.16), encoded by QQR26025_1 or QQR26026_1.
- NAD + (S)-3-Hydroxydodecanoyl-CoA ⇌ H+ + NADH + 3-Oxododecanoyl-CoA in the cytosol. (S)-3-Hydroxydodecanoyl-CoA:NAD+ oxidoreductase (EC 1.1.1.35), encoded by QQR26030_1.
- Acetyl-CoA + Hexanoyl-CoA ⇌ CoA + 3-Oxooctanoyl-CoA in the cytosol. Hexanoyl-CoA:acetyl-CoA C-acyltransferase (EC 2.3.1.9, 2.3.1.16), encoded by QQR26025_1 or QQR26026_1.
- NAD + (S)-Hydroxyoctanoyl-CoA ⇌ H+ + NADH + 3-Oxooctanoyl-CoA in the cytosol. (S)-Hydroxyoctanoyl-CoA:NAD+ oxidoreductase (EC 1.1.1.35), encoded by QQR26030_1.
- CoA + Benzoyl acetyl-CoA ⇌ H+ + Acetyl-CoA + Benzoyl-CoA in the cytosol. rxn03796 (EC 2.3.1.9, 2.3.1.16), encoded by QQR26025_1 or QQR26026_1.
- Acetyl-CoA + Acyl-CoA ⇌ CoA + 3-Oxoacyl-CoA in the cytosol. Acyl-CoA:acetyl-CoA C-acyltransferase (EC 2.3.1.9, 2.3.1.16), encoded by QQR26025_1 or QQR26026_1.
- NAD + (S)-3-Hydroxyacyl-CoA ⇌ H+ + NADH + 3-Oxoacyl-CoA in the cytosol. (3S)-3-Hydroxyacyl-CoA:NAD+ oxidoreductase (EC 1.1.1.35), encoded by QQR26030_1.
- Acetyl-CoA + Lauroyl-CoA ⇌ CoA + 3-Oxotetradecanoyl-CoA in the cytosol. Lauroyl-CoA:acetyl-CoA C-acyltransferase (EC 2.3.1.9, 2.3.1.16), encoded by QQR26025_1 or QQR26026_1.
- H+ + NADH + 3-Oxotetradecanoyl-CoA → NAD + (S)-3-Hydroxytetradecanoyl-CoA in the cytosol. (S)-3-Hydroxytetradecanoyl-CoA:NAD+ oxidoreductase (EC 1.1.1.35), encoded by QQR26030_1.
- (S)-3-Hydroxytetradecanoyl-CoA ⇌ H2O + (2E)-Tetradecenoyl-CoA in the cytosol. (S)-3-Hydroxytetradecanoyl-CoA hydro-lyase (EC 4.2.1.74), encoded by QQR26031_1.
- Acetyl-CoA + OPC6-CoA ⇌ CoA + 3-Oxo-OPC8-CoA in the cytosol. rxn07681 (EC 2.3.1.9, 2.3.1.16), encoded by QQR26025_1 or QQR26026_1.
- NAD + 3-Hydroxy-OPC8-CoA ⇌ H+ + NADH + 3-Oxo-OPC8-CoA in the cytosol. rxn07680 (EC 1.1.1.35), encoded by QQR26030_1.
- Acetyl-CoA + OPC4-CoA ⇌ CoA + 3-Oxo-OPC6-CoA in the cytosol. rxn07685 (EC 2.3.1.9, 2.3.1.16), encoded by QQR26025_1 or QQR26026_1.
- NAD + 3-Hydroxy-OPC6-CoA ⇌ H+ + NADH + 3-Oxo-OPC6-CoA in the cytosol. rxn07684 (EC 1.1.1.35), encoded by QQR26030_1.
- Acetyl-CoA + (+)-7-Isojasmonic acid CoA ⇌ CoA + 3-Oxo-OPC4-CoA in the cytosol. rxn07689 (EC 2.3.1.9, 2.3.1.16), encoded by QQR26025_1 or QQR26026_1.
- NAD + 3-Hydroxy-OPC4-CoA ⇌ H+ + NADH + 3-Oxo-OPC4-CoA in the cytosol. rxn07688 (EC 1.1.1.35), encoded by QQR26030_1.
- Acetyl-CoA + (4Z,7Z,10Z,13Z,16Z,19Z)-Docosahexaenoyl-CoA ⇌ CoA + (6Z,9Z,12Z,15Z,18Z,21Z)-3-Oxotetracosahexa-6,9,12,15,18,21-enoyl-CoA in the cytosol. rxn07727 (EC 2.3.1.9, 2.3.1.16), encoded by QQR26025_1 or QQR26026_1.
- Acetyl-CoA + (4Z,7Z,10Z,13Z,16Z)-Docosapentaenoyl-CoA ⇌ CoA + (6Z,9Z,12Z,15Z,18Z)-3-Oxotetracosapenta-6,9,12,15,18-enoyl-CoA in the cytosol. rxn07743 (EC 2.3.1.9, 2.3.1.16), encoded by QQR26025_1 or QQR26026_1.
- CoA + 7-Methyl-3-oxo-6-octenoyl-CoA ⇌ Acetyl-CoA + 5-Methylhex-4-enoyl-CoA in the cytosol. 7-methyl-3-oxo-6-octenoyl-CoA:acetyl-CoA C-acyltransferase (EC 2.3.1.9, 2.3.1.16), encoded by QQR26025_1 or QQR26026_1.
- CoA + 5-Methyl-3-oxo-4-hexenoyl-CoA ⇌ H+ + Acetyl-CoA + Dimethylacryloyl-CoA in the cytosol. 3-methylcrotonyl-CoA:acetyl-CoA C-acyltransferase (EC 2.3.1.9, 2.3.1.16), encoded by QQR26025_1 or QQR26026_1.
- 3-Hydroxyisovaleryl-CoA ⇌ H2O + H+ + Dimethylacryloyl-CoA in the cytosol. 3-Hydroxyisopentyl-CoA hydro-lyase (EC 4.2.1.17), encoded by QQR26031_1.
- Crotonyl-CoA + FADH2 → H+ + FAD + Butyryl-CoA in the cytosol. Butanoyl-CoA:oxygen 2-oxidoreductase (EC 1.3.8.1), encoded by QQR26027_1 or QQR27379_1.
- ATP + CoA + Butyrate → PPi + H+ + AMP + Butyryl-CoA in the cytosol. Butanoate:CoA ligase (AMP-forming) (EC 6.2.1.2), no gene assigned.
- NAD + (S)-3-Hydroxybutyryl-CoA ⇌ H+ + NADH + Acetoacetyl-CoA in the cytosol. (S)-3-Hydroxybutanoyl-CoA:NAD+ oxidoreductase (EC 1.1.1.35), encoded by QQR26030_1.
- O2 + 2 Isobutyryl-CoA → 2 H2O + 2 Methacrylyl-CoA in the cytosol. 2-Methylpropanoyl-CoA:oxygen 2,3-oxidoreductase (EC 1.3.8.1), encoded by QQR26027_1 or QQR27379_1.
- H2O + Methacrylyl-CoA ⇌ (S)-3-Hydroxyisobutyryl-CoA in the cytosol. (S)-3-Hydroxyisobutyryl-CoA hydro-lyase (EC 4.2.1.17), encoded by QQR26031_1.
- H2O + H+ + Methacrylyl-CoA ⇌ 3-Hydroxyisobutyryl-CoA in the cytosol. Enoyl-CoA hydratase (EC 4.2.1.17), encoded by QQR26031_1.
- 3-Hydroxypropanoyl-CoA ⇌ H2O + Acrylyl-CoA in the cytosol. 3-Hydroxypropionyl-CoA hydro-lyase (EC 4.2.1.116), encoded by QQR26031_1.
- (S)-3-Hydroxydodecanoyl-CoA ⇌ H2O + (2E)-Dodecenoyl-CoA in the cytosol. (S)-3-Hydroxydodecanoyl-CoA hydro-lyase (EC 4.2.1.74), encoded by QQR26031_1.
- 2-methyl-3-hydroxy-butyryl-CoA ⇌ H2O + Tiglyl-CoA in the cytosol. (2S,3S)-3-Hydroxy-2-methylbutanoyl-CoA hydro-liase (EC 4.2.1.17), encoded by QQR26031_1.
- H+ + NADH + Tiglyl-CoA → NAD + 2-Methylbutyryl-CoA in the cytosol. 2-methyl-branched-chain-acyl-CoA:NAD+ 2-oxidoreductase (EC 1.3.8.5, 1.3.1.52), encoded by QQR26027_1 or QQR27379_1.
- O2 + 2 2-Methylbutyryl-CoA → 2 H2O + 2 Tiglyl-CoA in the cytosol. (S)-2-methylbutanoyl-CoA:oxygen 2,3-oxidoreductase (EC 1.3.8.1), encoded by QQR26027_1 or QQR27379_1.
- H2O + H+ + Tiglyl-CoA ⇌ 3-Hydroxy-2-methyl-butyryl-CoA in the cytosol. Enoyl-CoA-hydratase-1 (EC 4.2.1.17), encoded by QQR26031_1.
- (S)-3-Hydroxyhexadecanoyl-CoA ⇌ H2O + (2E)-Hexadecenoyl-CoA in the cytosol. (S)-3-Hydroxyhexadecanoyl-CoA hydro-lyase (EC 4.2.1.74), encoded by QQR26031_1.
- (S)-Hydroxydecanoyl-CoA ⇌ H2O + (2E)-Decenoyl-CoA in the cytosol. (S)-Hydroxydecanoyl-CoA hydro-lyase (EC 4.2.1.74), encoded by QQR26031_1.
- (S)-Hydroxyoctanoyl-CoA ⇌ H2O + (2E)-Octenoyl-CoA in the cytosol. (S)-Hydroxyoctanoyl-CoA hydro-lyase (EC 4.2.1.74), encoded by QQR26031_1.
- (S)-Hydroxyhexanoyl-CoA ⇌ H2O + (2E)-Hexenoyl-CoA in the cytosol. (S)-Hydroxyhexanoyl-CoA hydro-lyase (EC 4.2.1.74), encoded by QQR26031_1.
- H+ + FAD + Hexanoyl-CoA ⇌ FADH2 + (2E)-Hexenoyl-CoA in the cytosol. Hexanoyl-CoA:(acceptor) 2,3-oxidoreductase (EC 1.3.8.1), encoded by QQR26027_1 or QQR27379_1.
- NAD + 3alpha,7alpha,24-Trihydroxy-5beta-cholestanoyl-CoA ⇌ H+ + NADH + 3alpha,7alpha-Dihydroxy-5beta-24-oxocholestanoyl-CoA in the cytosol. 3alpha,7alpha,24-trihydroxy-5beta-cholestanoyl-CoA:NAD+ oxidoreductase (EC 1.1.1.35), encoded by QQR26030_1.
- CoA + 3alpha,7alpha-Dihydroxy-5beta-24-oxocholestanoyl-CoA → Propionyl-CoA + Chenodeoxyglycocholoyl-CoA in the cytosol. acetyl-CoA C-acyltransferase, putative / 3-ketoacyl-CoA thiolase, putative (EC 2.3.1.9, 2.3.1.16), encoded by QQR26025_1 or QQR26026_1.
- NAD + 3alpha,7alpha,12alpha,24-Tetrahydroxy-5beta-cholestanoyl-CoA ⇌ H+ + NADH + 3alpha,7alpha,12alpha-Trihydroxy-5beta-24-oxocholestanoyl-CoA in the cytosol. 3alpha,7alpha,12alpha,24-tetrahydroxy-5beta-cholestanoyl-CoA:NAD+ oxidoreductase (EC 1.1.1.35), encoded by QQR26030_1.
- NAD + (24R,25R)-3alpha,7alpha,12alpha,24-Tetrahydroxy-5beta-cholestan-26- oyl-CoA ⇌ H+ + NADH + 3alpha,7alpha,12alpha-Trihydroxy-5beta-24-oxocholestanoyl-CoA in the cytosol. 3alpha,7alpha,12alpha,24-tetrahydroxy-5beta-cholestanoyl-CoA:NAD+ oxidoreductase (EC 1.1.1.35), encoded by QQR26030_1.
- NAD + (Hydroxymethylphenyl)succinyl-CoA ⇌ H+ + NADH + Benzoylsuccinyl-CoA in the cytosol. (3S)-3-Hydroxyacyl-CoA:NAD+ oxidoreductase (EC 1.1.1.35), encoded by QQR26030_1.
- H2O + cis-2-Methyl-5-isopropylhexa-2,5-dienoyl-CoA ⇌ 3-Hydroxy-2,6-dimethyl-5-methylene-heptanoyl-CoA in the cytosol. cis-2-Methyl-5-isopropylhexa-2,5-dienoyl-CoA hydro-lyase (EC 4.2.1.17), encoded by QQR26031_1.
- H2O + trans-2-Methyl-5-isopropylhexa-2,5-dienoyl-CoA ⇌ 3-Hydroxy-2,6-dimethyl-5-methylene-heptanoyl-CoA in the cytosol. trans-2-Methyl-5-isopropylhexa-2,5-dienoyl-CoA hydro-lyase (EC 4.2.1.17), encoded by QQR26031_1.
- H+ + NADH + 3-Oxoadipyl-CoA → NAD + (3S)-3-Hydroxyadipyl-CoA in the cytosol. (S)-3-hydroxyacyl-CoA:NAD+ oxidoreductase (EC 1.1.1.35), encoded by QQR26030_1.
- H2O + 5-Carboxy-2-pentenoyl-CoA ⇌ H+ + (3S)-3-Hydroxyadipyl-CoA in the cytosol. (3S)-3-hydroxyacyl-CoA hydro-lyase (EC 4.2.1.17), encoded by QQR26031_1.
- (S)-3-Hydroxyacyl-CoA ⇌ H2O + trans-2-Enoyl-CoA in the cytosol. (3S)-3-Hydroxyacyl-CoA hydro-lyase (EC 4.2.1.74), encoded by QQR26031_1.
- (R)-3-Hydroxyacyl-CoA ⇌ H2O + cis-2,3-Dehydroacyl-CoA in the cytosol. (3R)-3-Hydroxyacyl-CoA hydro-lyase (EC 4.2.1.17), encoded by QQR26031_1.
- 3-Hydroxy-OPC8-CoA ⇌ H2O + trans-2-Enoyl-OPC8-CoA in the cytosol. rxn07679 (EC 4.2.1.74), encoded by QQR26031_1.
- 3-Hydroxy-OPC6-CoA ⇌ H2O + trans-2-Enoyl-OPC6-CoA in the cytosol. rxn07683 (EC 4.2.1.74), encoded by QQR26031_1.
- 3-Hydroxy-OPC4-CoA ⇌ H2O + trans-2-Enoyl-OPC4-CoA in the cytosol. rxn07687 (EC 4.2.1.74), encoded by QQR26031_1.
- H2O + (2E)-5-Methylhexa-2,4-dienoyl-CoA ⇌ 3-Hydroxy-5-methylhex-4-enoyl-CoA in the cytosol. 3-hydroxy-5-methylhex-4-enoyl-CoA hydro-lyase (EC 4.2.1.17), encoded by QQR26031_1.
- NAD + 3-Hydroxy-5-methylhex-4-enoyl-CoA ⇌ H+ + NADH + 5-Methyl-3-oxo-4-hexenoyl-CoA in the cytosol. 3-hydroxy-5-methylhex-4-enoyl-CoA:NAD+ oxidoreductase (EC 1.1.1.35), encoded by QQR26030_1.
- (S)-3-Hydroxyoctadecanoyl-CoA ⇌ H2O + (2E)-Octadecenoyl-CoA in the cytosol. 3-hydroxyacyl-CoA dehydratase (3-hydroxyoctadecanoyl-CoA) (EC 4.2.1.17), encoded by QQR26031_1.
- NAD + (S)-3-Hydroxyoctadecanoyl-CoA → H+ + NADH + 3-Oxostearoyl-CoA in the cytosol. 3-hydroxyacyl-CoA dehydrogenase (3-oxooctadecanoyl-CoA) (EC 1.1.1.35), encoded by QQR26030_1.
- CoA + 3-Oxostearoyl-CoA → H+ + Acetyl-CoA + Palmitoyl-CoA in the cytosol. 3-ketoacyl-CoA thiolase (EC 2.3.1.9, 2.3.1.16), encoded by QQR26025_1 or QQR26026_1.
- NAD + (2R)-3-hydroxy-2-methylpropanoate ⇌ H+ + NADH + (2S)-2-methyl-3-oxopropanoate in the cytosol. 3-Hydroxy-2-methylpropanoate:NAD+ oxidoreductase (EC 1.1.1.35), encoded by QQR26030_1.

Genes: QQR26025_1, QQR26026_1, QQR26027_1, QQR27379_1, QQR26030_1, QQR26031_1

Subsystem: valproate beta-oxidation